One subsystem of FSW8-bin-1_model_KBase_model (celawson87/reverseEcology), a genome-scale metabolic model of an organism or community that the file does not name: 4 reactions and 3 genes.
The model file names no subsystems; reactions are grouped by the subsystem or pathway that their identifiers have in BiGG, VMH, KEGG or MetaCyc, so a group may be only a fragment of its pathway.

- H2O + NAD + Geranial ⇌ NADH + 2 H+ + Geranic acid in the cytosol_0. rxn07875 (EC 1.2.1.-, 1.2.1.86), encoded by FSW8-bin-1.genome.CDS.2329.
- H2O + NAD + (R)-(+)-Citronellal ⇌ NADH + 2 H+ + Citronellate in the cytosol_0. rxn07876 (EC 1.2.1.-), encoded by FSW8-bin-1.genome.CDS.2329.
- H2O + NAD + (S)-(-)-Citronellal ⇌ NADH + 2 H+ + Citronellate in the cytosol_0. rxn07885 (EC 1.2.1.-), encoded by FSW8-bin-1.genome.CDS.2329.
- NAD + 3-Hydroxy-5-methylhex-4-enoyl-CoA ⇌ NADH + H+ + 5-Methyl-3-oxo-4-hexenoyl-CoA in the cytosol_0. 3-hydroxy-5-methylhex-4-enoyl-CoA:NAD+ oxidoreductase (EC 1.1.1.35), encoded by FSW8-bin-1.genome.CDS.2325 or FSW8-bin-1.genome.CDS.2467.

Genes: FSW8-bin-1.genome.CDS.2329, FSW8-bin-1.genome.CDS.2325, FSW8-bin-1.genome.CDS.2467

Subsystem: Geraniol degradation